Generic genome-scale metabolic model of Homo sapiens (QuantitativeBiology/ai-hackathon-humangem): Vitamin A metabolism
Organism: Homo sapiens
10 reactions and 7 genes.

1. Lecithin Retinol Acyltransferase, EC 2.3.1.135
   PC-LD pool + retinol → 2-lysolecithin pool + retinyl-ester  (cytosol)
   Genes: LRAT
   Evidence: PMID 14596594, 1503811, 15474300

2. Lecithin Retinol Acyltransferase (11-Cis), EC 1.14.14.1
   11-cis-retinol + PC-LD pool → 2-lysolecithin pool + retinyl-ester  (cytosol)
   Evidence: PMID 1503811

3. Lecithin Retinol Acyltransferase (9-Cis), EC 5.4.99.7
   9-cis-retinol + PC-LD pool → 2-lysolecithin pool + fatty acid 9-cis-retinol  (cytosol)
   Evidence: PMID 1503811

4. Retinol Dehydrogenase (9-Cis, NADPH), EC 1.1.1.105
   9-cis-retinol + NADP+ → 9-cis-retinal + H+ + NADPH  (cytosol)
   Genes: RDH11 or RDH8 or RDH12 or RDH13 or RDH14
   Evidence: PMID 12226107, 12372410, 12435598, 1503811, 15258582, 15322982

5. glutathione transferase (9-cis-retinal), EC 2.5.1.18
   9-cis-retinal + H+ + NADPH + O2 → 4-OH-retinal + H2O + NADP+  (cytosol)
   Evidence: PMID 9647871

6. glutathione transferase (11-cis-retinal), EC 2.5.1.18
   11-cis-retinal + H+ + NADPH + O2 → 4-OH-9-cis-retinal + H2O + NADP+  (cytosol)
   Evidence: PMID 9647871

7. Glucuronosyltransferase, EC 2.4.1.17
   UDP-glucuronate + Rac-5,6-Epoxy-Retinoate → rac-5,6-epoxy-retinoyl-beta-D-glucuronide + UDP  (cytosol)
   Genes: UGT1A1
   Evidence: PMID 10702251

8. prostaglandin-endoperoxide synthase (Vitamin A2), EC 1.14.99.1
   H2O + 2 NAD+ + Vitamin A2 ⇌ 3 H+ + 2 NADH + All-Trans-3,4-Didehydroretinoate  (cytosol)
   Evidence: PMID 9647871

9. catechol O-methyltransferase (13,14-Epoxy-Retinol), EC 2.1.1.6
   13,14-Epoxy-Retinol ⇌ 14-Hydroxy-4,14-Retro-Retinol  (cytosol)
   Evidence: PMID 9647871

10. 13,14-Epoxy-Retinol hydrolysis
   H2O + 13,14-Epoxy-Retinol ⇌ 13,14-Dihydroxy-Retinol  (cytosol)
   Evidence: PMID 7642543

Genes: LRAT, RDH11, RDH8, RDH12, RDH13, RDH14, UGT1A1